Organism: Mus musculus
Category: Metabolic
Propagated by homology from PW038282

Reactions among these elements:
1. Dihydroxyacetone phosphate + NADH => Glycerol 3-phosphate + NAD; catalysed by Glycerol-3-phosphate dehydrogenase [NAD(+)], cytoplasmic (Gpd1)
2. Octanoyl-CoA + Glycerol 3-phosphate => Coenzyme A + LysoPA(8:0/0:0); catalysed by Glycerol-3-phosphate acyltransferase (Gpam)
3. LysoPA(8:0/0:0) + Anteisotridecanoyl-CoA => Coenzyme A + PA(8:0/a-13:0); catalysed by 1-Acyl-sn-glycerol-3-phosphate acyltransferase (Agpat2)
4. PA(8:0/a-13:0) + Water => DG(8:0/a-13:0/0:0) + Phosphate; catalysed by Phosphatidate phosphatase (Lpin1)
5. DG(8:0/a-13:0/0:0) + Stearoyl-CoA => TG(8:0/a-13:0/18:0) + Coenzyme A; catalysed by Diacylglycerol O-acyltransferase

Proteins:
Glycerol-3-phosphate dehydrogenase [NAD(+)], cytoplasmic (Gpd1, P13707); Glycerol-3-phosphate dehydrogenase [NAD(+)], cytoplasmic (Gpd1, Q5DTS5); Glycerol-3-phosphate acyltransferase; 1-acyl-sn-glycerol-3-phosphate acyltransferase

Genes in the diagram:
Gpam, Agpat1, Lpin1, Dgat1

Metabolites:
Anteisotridecanoyl-CoA; Coenzyme A; DG(8:0/a-13:0/0:0); Dihydroxyacetone phosphate; Glycerol 3-phosphate; Hydrogen Ion; LysoPA(8:0/0:0); NAD; NADH; Octanoyl-CoA; PA(8:0/a-13:0); Phosphate; Stearoyl-CoA; TG(8:0/a-13:0/18:0); Water

Description:
A triglyceride (TG, triacylglycerol, TAG, or triacylglyceride) is an ester derived from glycerol and three fatty acids. Triglycerides are the main constituents of body fat in humans and other animals, as well as vegetable fat. They are also present in the blood to enable the bidirectional transference of adipose fat and blood glucose from the liver, and are a major component of human skin oils. (Wikipedia) De novo biosynthesis of triglycerides is also known as the phosphatidic acid pathway, and it is mainly associated with the liver and adipose tissue. All membrane-localized enzymes are coloured dark green in the image. First, dihydroxyacetone phosphate (or glycerone phosphate) from glycolysis is used by the cytosolic enzyme glycerol-3-phosphate dehydrogenase [NAD(+)] to synthesize sn-glycerol 3-phosphate. Second, the mitochondrial outer membrane enzyme glycerol-3-phosphate acyltransferase esterifies an acyl-group to the sn-1 position of sn-glycerol 3-phosphate to form 1-acyl-sn-glycerol 3-phosphate (lysophosphatidic acid or LPA). The next three steps are localized to the endoplasmic reticulum membrane. The enzyme 1-acyl-sn-glycerol-3-phosphate acyltransferase converts LPA into phosphatidic acid (1,2-diacyl-sn-glycerol 3-phosphate) by esterifying an acyl-group to the sn-2 position of the glycerol backbone. Next, magnesium-dependent phosphatidate phosphatase catalyzes the conversion of phosphatidic acid into diacylglycerol. Last, the enzyme diacylglycerol O-acyltransferase synthesizes triacylglycerol from diacylglycerol and a fatty acyl-CoA.

Pathway: De Novo Triacylglycerol Biosynthesis TG(8:0/a-13:0/18:0) (PW147490)